A KEGG organism pathway
Organism: Brachyspira pilosicoli P43/6/78 (Prokaryotes > Bacteria > Spirochaetota > Brachyspira)
Derived from the reference map by orthology, which does not show that the pathway is active here.
Only part of this genome's gene assignments is listed here.

Reaction sequence 1:
(1) D-Fructose 6-phosphate <=> D-Mannose 6-phosphate. D-Mannose 6-phosphate <=> D-Fructose 6-phosphate (R00772, EC 5.3.1.8). Catalysed by mannose-6-phosphate isomerase: BPP43_00545.
(2) D-Mannose 6-phosphate <=> D-Mannose 1-phosphate (R01818, EC 5.4.2.8). Catalysed by phosphomannomutase: BPP43_02560.
(3) D-Mannose 1-phosphate <=> GDP-mannose. GTP + D-Mannose 1-phosphate <=> Diphosphate + GDP-mannose (R00885, EC 2.7.7.13). Catalysed by mannose-1-phosphate guanylyltransferase: BPP43_06645.
(4) GDP-mannose => GDP-4-dehydro-6-deoxy-D-mannose. GDP-mannose <=> GDP-4-dehydro-6-deoxy-D-mannose + H2O (R00888, EC 4.2.1.47). Catalysed by GDPmannose 4,6-dehydratase: BPP43_07585.
(5) GDP-4-dehydro-6-deoxy-D-mannose => GDP-4-amino-4,6-dideoxy-alpha-D-mannose. GDP-4-amino-4,6-dideoxy-alpha-D-mannose + 2-Oxoglutarate <=> GDP-4-dehydro-6-deoxy-D-mannose + L-Glutamate (R10460, EC 2.6.1.102). Catalysed by perosamine synthetase: BPP43_05425.

Reaction sequence 2:
(1) alpha-D-Galactose => alpha-D-Galactose 1-phosphate. ATP + alpha-D-Galactose <=> ADP + alpha-D-Galactose 1-phosphate (R01092, EC 2.7.1.6). Catalysed by galactokinase: BPP43_02445, BPP43_08425.
(2) alpha-D-Galactose 1-phosphate <=> UDP-alpha-D-galactose. UDP-glucose + alpha-D-Galactose 1-phosphate <=> D-Glucose 1-phosphate + UDP-alpha-D-galactose (R00955, EC 2.7.7.12). Catalysed by UDPglucose--hexose-1-phosphate uridylyltransferase: BPP43_02640, BPP43_11470.

Reaction sequence 3 (genes listed for only part of it):
(1) D-Fructose 6-phosphate => D-Glucosamine 6-phosphate. Reaction R00768.
(2) D-Glucosamine 6-phosphate <=> alpha-D-Glucosamine 1-phosphate. Reaction R02060.
(3) alpha-D-Glucosamine 1-phosphate => N-Acetyl-alpha-D-glucosamine 1-phosphate. Acetyl-CoA + alpha-D-Glucosamine 1-phosphate <=> CoA + N-Acetyl-alpha-D-glucosamine 1-phosphate (R05332, EC 2.3.1.157). Catalysed by bifunctional UDP-N-acetylglucosamine pyrophosphorylase / glucosamine-1-phosphate N-acetyltransferase: BPP43_01120.
(4) N-Acetyl-alpha-D-glucosamine 1-phosphate => UDP-N-acetyl-alpha-D-glucosamine. UTP + N-Acetyl-alpha-D-glucosamine 1-phosphate <=> Diphosphate + UDP-N-acetyl-alpha-D-glucosamine (R00416, EC 2.7.7.23). Catalysed by bifunctional UDP-N-acetylglucosamine pyrophosphorylase / glucosamine-1-phosphate N-acetyltransferase: BPP43_01120.
(5) UDP-N-acetyl-alpha-D-glucosamine => UDP-N-acetyl-3-(1-carboxyvinyl)-D-glucosamine. Phosphoenolpyruvate + UDP-N-acetyl-alpha-D-glucosamine <=> UDP-N-acetyl-3-(1-carboxyvinyl)-D-glucosamine + Orthophosphate (R00660, EC 2.5.1.7). Catalysed by UDP-N-acetylglucosamine 1-carboxyvinyltransferase: BPP43_08725.
(6) UDP-N-acetyl-3-(1-carboxyvinyl)-D-glucosamine => UDP-N-acetylmuramate. UDP-N-acetylmuramate + NAD+ <=> UDP-N-acetyl-3-(1-carboxyvinyl)-D-glucosamine + NADH + H+ (R03191, EC 1.3.1.98). Catalysed by UDP-N-acetylmuramate dehydrogenase: BPP43_04380, BPP43_11405. Alternatively: UDP-N-acetylmuramate + NADP+ <=> UDP-N-acetyl-3-(1-carboxyvinyl)-D-glucosamine + NADPH + H+ (R03192, EC 1.3.1.98). Catalysed by UDP-N-acetylmuramate dehydrogenase: BPP43_04380, BPP43_11405.

Reaction sequence 4 (genes listed for only part of it):
(1) alpha-D-Glucose => alpha-D-Glucose 6-phosphate. ATP + alpha-D-Glucose <=> ADP + alpha-D-Glucose 6-phosphate (R01786, EC 2.7.1.2). Catalysed by glucokinase: BPP43_06465.
(2) alpha-D-Glucose 6-phosphate <=> D-Glucose 1-phosphate. D-Glucose 1-phosphate <=> alpha-D-Glucose 6-phosphate (R00959, EC 5.4.2.2). Catalysed by phosphoglucomutase: BPP43_09310.
(3) D-Glucose 1-phosphate <=> UDP-glucose. Reaction R00289.

Reaction sequence 5 (genes listed for only part of it):
(1) UDP-glucose => UDP-glucuronate. UDP-glucose + H2O + 2 NAD+ <=> UDP-glucuronate + 2 NADH + 2 H+ (R00286, EC 1.1.1.22). Catalysed by UDPglucose 6-dehydrogenase: BPP43_01330.
(2) UDP-glucuronate => UDP-D-xylose. UDP-glucuronate <=> UDP-D-xylose + CO2 (R01384, EC 4.1.1.35). Catalysed by UDP-glucuronate decarboxylase: BPP43_09370.
(3) UDP-D-xylose <=> UDP-L-arabinose. Reaction R01473.

Further reactions:
* UDP-glucose <=> UDP-alpha-D-galactose (R00291, EC 5.1.3.2). Catalysed by UDP-glucose 4-epimerase: BPP43_00865.
* D-Glucosamine 6-phosphate => D-Fructose 6-phosphate. D-Glucosamine 6-phosphate + H2O <=> D-Fructose 6-phosphate + Ammonia (R00765, EC 3.5.99.6). Catalysed by glucosamine-6-phosphate deaminase: BPP43_02615, BPP43_07645.
* N-Acetyl-D-glucosamine <=> N-Acetyl-D-mannosamine (R01207, EC 5.1.3.8). Catalysed by N-acylglucosamine 2-epimerase: BPP43_10475.
* N-Acetyl-D-glucosamine 6-phosphate => D-Glucosamine 6-phosphate. N-Acetyl-D-glucosamine 6-phosphate + H2O <=> D-Glucosamine 6-phosphate + Acetate (R02059, EC 3.5.1.25). Catalysed by N-acetylglucosamine-6-phosphate deacetylase: BPP43_02620.
* N-Acetyl-D-glucosamine => N-Acetyl-D-glucosamine 6-phosphate. Protein N(pi)-phospho-L-histidine + N-Acetyl-D-glucosamine <=> Protein histidine + N-Acetyl-D-glucosamine 6-phosphate (R05199, EC 2.7.1.193). Catalysed by sugar PTS system EIIA component: BPP43_05610; N-acetylglucosamine PTS system EIICBA or EIICB component: BPP43_00980.
* Chitobiose => N-Acetyl-D-glucosamine. Chitobiose + H2O <=> 2 N-Acetyl-D-glucosamine (R00022, EC 3.2.1.52). Catalysed by beta-N-acetylhexosaminidase: BPP43_12020.
* N-Acetylmuramate => N-Acetylmuramic acid 6-phosphate. N-Acetylmuramate + Protein N(pi)-phospho-L-histidine <=> N-Acetylmuramic acid 6-phosphate + Protein histidine (R08559, EC 2.7.1.192). Catalysed by sugar PTS system EIIA component: BPP43_05610.
* alpha-D-Glucose 6-phosphate <=> beta-D-Fructose 6-phosphate (R02740, EC 5.3.1.9). Catalysed by glucose-6-phosphate isomerase: BPP43_05205.
* alpha-D-Glucose 6-phosphate <=> D-Fructose 6-phosphate (R13199, EC 5.3.1.9). Catalysed by glucose-6-phosphate isomerase: BPP43_05205.
* D-Glucose 1-phosphate <=> ADP-glucose. ATP + D-Glucose 1-phosphate <=> Diphosphate + ADP-glucose (R00948, EC 2.7.7.27). Catalysed by glucose-1-phosphate adenylyltransferase: glgC (BPP43_03310).
* D-Glucose 1-phosphate <=> CDP-glucose. CTP + D-Glucose 1-phosphate <=> Diphosphate + CDP-glucose (R00956, EC 2.7.7.33). Catalysed by glucose-1-phosphate cytidylyltransferase: BPP43_08455.
* D-Glucose 1-phosphate => dTDP-glucose. dTTP + D-Glucose 1-phosphate <=> Diphosphate + dTDP-glucose (R02328, EC 2.7.7.24). Catalysed by glucose-1-phosphate thymidylyltransferase: BPP43_06785.
* D-Fructose => D-Fructose 6-phosphate. ATP + D-Fructose <=> ADP + D-Fructose 6-phosphate (R00760, EC 2.7.1.4). Catalysed by fructokinase: BPP43_04460.
* D-Glucose => alpha-D-Glucose 6-phosphate. Protein N(pi)-phospho-L-histidine + D-Glucose <=> Protein histidine + alpha-D-Glucose 6-phosphate (R02738, EC 2.7.1.199). Catalysed by sugar PTS system EIIA component: BPP43_05610.

Name of this pathway: Amino sugar and nucleotide sugar metabolism - Brachyspira pilosicoli P43/6/78
KEGG pathway bpip00520
Class: Metabolism > Glycan biosynthesis and metabolism

Modules complete in this genome:
* UDP-Gal biosynthesis, Gal => UDP-Gal (M00554)
* GDP-D-Rha4N biosynthesis, Fru-6P => GDP-D-Rha4N (M01006)
* GDP-Man biosynthesis, Fru-6P => GDP-Man (M01000)
